Arnold2014_fum2_Cntl_Loopless_Cyclic (HAHerrmann/FluxSamplingCol0Fum2): starch degradation
Organism: Arabidopsis thaliana
8 reactions and 10 genes.

1. amylase, EC 3.2.1.1, 3.2.1.2
   H2O, water + Starch, X+5 glucose units => Starch, X+3 glucose units + Maltose  (chloroplast)
   Genes: AMY3 and (BMY3 or BAM1 or BAM2 or CT-BMY or BAM5 or BAM6) Closed in the default model.

2. disproportionating enzyme, EC 2.4.1.25
   Starch, X+1 glucose units + Maltose => Glucose + Starch, X+2 glucose units  (chloroplast)
   Genes: DPE1 or DPE2 Closed in the default model.

3. disproportionating enzyme, EC 2.4.1.25
   Maltose + Starch, X+2 glucose units => Glucose + Starch, X+3 glucose units  (chloroplast)
   Genes: DPE1 or DPE2 Closed in the default model.

4. amylase, EC 3.2.1.1, 3.2.1.2
   Starch, X+3 glucose units + H2O, water => Starch, X+1 glucose units + Maltose  (chloroplast)
   Genes: AMY3 and (BMY3 or BAM1 or BAM2 or CT-BMY or BAM5 or BAM6) Closed in the default model.

5. disproportionating enzyme, EC 2.4.1.25
   2 Starch, X+3 glucose units => Glucose + Starch, X+5 glucose units  (chloroplast)
   Genes: DPE1 or DPE2 Closed in the default model.

6. (starch) phosphorylase, EC 3.2.1.1, 2.4.1.1
   Starch, X+2 glucose units + Orthophosphate => Glucose 1-phosphate + Starch, X+1 glucose units  (chloroplast)
   Genes: AMY3 and PHS2 Closed in the default model.

7. disproportionating enzyme, EC 2.4.1.25
   Maltose + Starch, X+1 glucose units => Glucose + Starch, X+2 glucose units  (cytosol)
   Genes: DPE1 or DPE2 Closed in the default model.

8. (starch) phosphorylase, EC 2.4.1.1
   Starch, X+2 glucose units + Orthophosphate => Glucose 1-phosphate + Starch, X+1 glucose units  (cytosol)
   Genes: PHS2 Closed in the default model.